One subsystem of iRS1597 (DanniD3/REI601M_lokaverkefni), a genome-scale metabolic model of Arabidopsis thaliana: 15 reactions and 16 genes.
The model file names no subsystems; reactions are grouped by the subsystem or pathway that their identifiers have in BiGG, VMH, KEGG or MetaCyc, so a group may be only a fragment of its pathway.

- 2 Acetyl-CoA <=> CoA + Acetoacetyl-CoA in the cytoplasm. Acetyl-CoA:acetyl-CoA C-acetyltransferase, encoded by ACAT2 or ACAT2.
- 2 Acetyl-CoA <=> CoA + Acetoacetyl-CoA in the mitochondrion. Acetyl-CoA:acetyl-CoA C-acetyltransferase, encoded by ACAT2.
- 2 Acetyl-CoA <=> CoA + Acetoacetyl-CoA in the plastid. Acetyl-CoA:acetyl-CoA C-acetyltransferase, encoded by ACAT2.
- 2 Acetyl-CoA <=> CoA + Acetoacetyl-CoA in the peroxisome. Acetyl-CoA:acetyl-CoA C-acetyltransferase, encoded by ACAT2 or (PKT4 or PKT3 or KAT5).
- Acetoacetyl-CoA + H+ + NADH <=> NAD+ + (S)-3-Hydroxybutanoyl-CoA in the peroxisome. (S)-3-Hydroxybutanoyl-CoA:NAD+ oxidoreductase, encoded by MFP2 and AIM1.
- H2O + Crotonoyl-CoA <=> (S)-3-Hydroxybutanoyl-CoA in the peroxisome. (S)-3-Hydroxybutanoyl-CoA hydro-lyase, encoded by (MFP2 and AIM1) or ECHIA.
- 2 H+ + NADH + Fatty acid => H2O + NAD+ + Aldehyde in the cytoplasm. Aldehyde:NAD+ oxidoreductase, encoded by ALDH7B4.
- H+ + NADH + Aldehyde <=> NAD+ + Primary alcohol in the cytoplasm. primary_alcohol:NAD+ oxidoreductase, no gene assigned.
- Palmitoyl-CoA + FAD => trans-Hexadec-2-enoyl-CoA + FADH2 in the peroxisome. Palmitoyl-CoA:oxygen 2-oxidoreductase, encoded by DET2.
- Oxygen + Butanoyl-CoA => H2O2 + Crotonoyl-CoA in the peroxisome. Butanoyl-CoA:oxygen 2-oxidoreductase, encoded by ACX3 or ACX6 or ACX5 or ACX4 or ACX1 or ACX2 or IBR3.
- FAD + Octanoyl-CoA => FADH2 + trans-Oct-2-enoyl-CoA in the peroxisome. Octanoyl-CoA:oxygen 2-oxidoreductase, encoded by ACX3 or ACX6 or ACX5 or ACX4 or ACX1 or ACX2 or IBR3.
- Oxygen + Lauroyl-CoA => H2O2 + 2-trans-Dodecenoyl-CoA in the peroxisome. Lauroyl-CoA:(acceptor) 2,3-oxidoreductase, encoded by ACX3 or ACX6 or ACX5 or ACX4 or ACX1 or ACX2 or IBR3.
- FAD + Tetradecanoyl-CoA => FADH2 + trans-Tetradec-2-enoyl-CoA in the peroxisome. Tetradecanoyl-CoA:(acceptor) 2,3-oxidoreductase, encoded by ACX3 or ACX6 or ACX5 or ACX4 or ACX1 or ACX2 or IBR3.
- FAD + Hexanoyl-CoA => FADH2 + trans-Hex-2-enoyl-CoA in the peroxisome. Hexanoyl-CoA:(acceptor) 2,3-oxidoreductase, encoded by ACX3 or ACX6 or ACX5 or ACX4 or ACX1 or ACX2 or IBR3.
- FAD + Decanoyl-CoA => FADH2 + trans-Dec-2-enoyl-CoA in the peroxisome. Decanoyl-CoA:(acceptor) 2,3-oxidoreductase, encoded by ACX3 or ACX6 or ACX5 or ACX4 or ACX1 or ACX2 or IBR3.

Genes: ACAT2, PKT4, PKT3, KAT5, ALDH7B4, DET2, MFP2, AIM1, ECHIA, ACX3, ACX6, ACX5, ACX4, ACX1, ACX2, IBR3

Subsystem: Fatty Acid Degradation